# Lysine biosynthesis - Actinomyces sp. HMT897
KEGG pathway acth00300
Organism: Actinomyces sp. HMT897 (Prokaryotes > Bacteria > Actinomycetota > Actinomyces)
The steps and any description are KEGG's general ones. This genome's genes are matched to them by orthology.
Only part of this genome's gene assignments is listed here.
Class: Metabolism > Amino acid metabolism

Lysine biosynthesis, succinyl-DAP pathway, aspartate => lysine (module M00016, complete in this genome)
(1) L-Aspartate => 4-Phospho-L-aspartate. ATP + L-Aspartate <=> ADP + 4-Phospho-L-aspartate (R00480, EC 2.7.2.4). Catalysed by aspartate kinase: JJJ15_05630.
(2) 4-Phospho-L-aspartate => L-Aspartate 4-semialdehyde. L-Aspartate 4-semialdehyde + Orthophosphate + NADP+ <=> 4-Phospho-L-aspartate + NADPH + H+ (R02291, EC 1.2.1.11). Catalysed by aspartate-semialdehyde dehydrogenase: JJJ15_05635.
(3) L-Aspartate 4-semialdehyde => (2S,4S)-4-Hydroxy-2,3,4,5-tetrahydrodipicolinate. L-Aspartate 4-semialdehyde + Pyruvate <=> (2S,4S)-4-Hydroxy-2,3,4,5-tetrahydrodipicolinate + H2O (R10147, EC 4.3.3.7). Catalysed by 4-hydroxy-tetrahydrodipicolinate synthase: JJJ15_11025, dapA (JJJ15_12080).
(4) (2S,4S)-4-Hydroxy-2,3,4,5-tetrahydrodipicolinate => 2,3,4,5-Tetrahydrodipicolinate. 2,3,4,5-Tetrahydrodipicolinate + NAD+ + H2O <=> (2S,4S)-4-Hydroxy-2,3,4,5-tetrahydrodipicolinate + NADH + H+ (R04198, EC 1.17.1.8). Catalysed by 4-hydroxy-tetrahydrodipicolinate reductase: JJJ15_02430. Alternatively: 2,3,4,5-Tetrahydrodipicolinate + NADP+ + H2O <=> (2S,4S)-4-Hydroxy-2,3,4,5-tetrahydrodipicolinate + NADPH + H+ (R04199, EC 1.17.1.8). Catalysed by 4-hydroxy-tetrahydrodipicolinate reductase: JJJ15_02430.
(5) 2,3,4,5-Tetrahydrodipicolinate => N-Succinyl-2-L-amino-6-oxoheptanedioate. Succinyl-CoA + 2,3,4,5-Tetrahydrodipicolinate + H2O <=> CoA + N-Succinyl-2-L-amino-6-oxoheptanedioate (R04365, EC 2.3.1.117). Catalysed by 2,3,4,5-tetrahydropyridine-2,6-dicarboxylate N-succinyltransferase: dapD (JJJ15_04815).
(6) N-Succinyl-2-L-amino-6-oxoheptanedioate <=> N-Succinyl-LL-2,6-diaminoheptanedioate. N-Succinyl-LL-2,6-diaminoheptanedioate + 2-Oxoglutarate <=> N-Succinyl-2-L-amino-6-oxoheptanedioate + L-Glutamate (R04475, EC 2.6.1.17). Catalysed by acetylornithine/N-succinyldiaminopimelate aminotransferase: JJJ15_12525.
(7) N-Succinyl-LL-2,6-diaminoheptanedioate => LL-2,6-Diaminoheptanedioate. N-Succinyl-LL-2,6-diaminoheptanedioate + H2O <=> Succinate + LL-2,6-Diaminoheptanedioate (R02734, EC 3.5.1.18). Catalysed by succinyl-diaminopimelate desuccinylase: dapE (JJJ15_09770).
(8) LL-2,6-Diaminoheptanedioate <=> meso-2,6-Diaminoheptanedioate (R02735, EC 5.1.1.7). Catalysed by diaminopimelate epimerase: dapF (JJJ15_12025).
(9) meso-2,6-Diaminoheptanedioate => L-Lysine. meso-2,6-Diaminoheptanedioate <=> L-Lysine + CO2 (R00451, EC 4.1.1.20). Catalysed by diaminopimelate decarboxylase: lysA (JJJ15_11310).

Further reactions
2-Oxoadipate <=> L-2-Aminoadipate. L-2-Aminoadipate + 2-Oxoglutarate <=> 2-Oxoadipate + L-Glutamate (R01939, EC 2.6.1.39). Catalysed by 2-aminoadipate transaminase: JJJ15_06910.
L-2-Amino-6-oxoheptanedioate <=> meso-2,6-Diaminoheptanedioate. meso-2,6-Diaminoheptanedioate + NADP+ + H2O <=> L-2-Amino-6-oxoheptanedioate + Ammonia + NADPH + H+ (R02755, EC 1.4.1.16). Catalysed by diaminopimelate dehydrogenase: JJJ15_08460.
meso-2,6-Diaminoheptanedioate => UDP-N-acetylmuramoyl-L-alanyl-gamma-D-glutamyl-meso-2,6-diaminopimelate. ATP + UDP-N-acetylmuramoyl-L-alanyl-D-glutamate + meso-2,6-Diaminoheptanedioate <=> ADP + Orthophosphate + UDP-N-acetylmuramoyl-L-alanyl-gamma-D-glutamyl-meso-2,6-diaminopimelate (R02788, EC 6.3.2.13). Catalysed by UDP-N-acetylmuramoyl-L-alanyl-D-glutamate--2,6-diaminopimelate ligase: JJJ15_12150.
UDP-N-acetylmuramoyl-L-alanyl-gamma-D-glutamyl-meso-2,6-diaminopimelate => UDP-N-acetylmuramoyl-L-alanyl-D-glutamyl-6-carboxy-L-lysyl-D-alanyl-D-alanine. ATP + UDP-N-acetylmuramoyl-L-alanyl-gamma-D-glutamyl-meso-2,6-diaminopimelate + D-Alanyl-D-alanine <=> ADP + Orthophosphate + UDP-N-acetylmuramoyl-L-alanyl-D-glutamyl-6-carboxy-L-lysyl-D-alanyl-D-alanine (R04617, EC 6.3.2.10). Catalysed by UDP-N-acetylmuramoyl-tripeptide--D-alanyl-D-alanine ligase: JJJ15_12155.
L-Homoserine <=> L-Aspartate 4-semialdehyde. L-Homoserine + NAD+ <=> L-Aspartate 4-semialdehyde + NADH + H+ (R01773, EC 1.1.1.3). Catalysed by homoserine dehydrogenase: JJJ15_11330.
L-Homoserine <=> L-Aspartate 4-semialdehyde. L-Homoserine + NADP+ <=> L-Aspartate 4-semialdehyde + NADPH + H+ (R01775, EC 1.1.1.3). Catalysed by homoserine dehydrogenase: JJJ15_11330.

Modules complete in this genome
Lysine biosynthesis, DAP dehydrogenase pathway, aspartate => lysine (M00526)
Lysine biosynthesis, succinyl-DAP pathway, aspartate => lysine (M00016)
